A KEGG organism pathway
Organism: Fulvivirga maritima (Prokaryotes > Bacteria > Bacteroidota > Fulvivirga)
Genes are placed on KEGG's reference pathway by orthology. The organism may not use every step.

[Reaction sequence 1]
(1) Sedoheptulose 7-phosphate <=> D-glycero-beta-D-manno-Heptose 7-phosphate (R05645, EC 5.3.1.28). Catalysed by D-sedoheptulose 7-phosphate isomerase: lpcA (LVD15_11000).
(2) D-glycero-beta-D-manno-Heptose 7-phosphate => D-glycero-beta-D-manno-Heptose 1,7-bisphosphate. ATP + D-glycero-beta-D-manno-Heptose 7-phosphate <=> ADP + D-glycero-beta-D-manno-Heptose 1,7-bisphosphate (R05646, EC 2.7.1.167). Catalysed by D-glycero-beta-D-manno-heptose-7-phosphate kinase: LVD15_10395.
(3) D-glycero-beta-D-manno-Heptose 1,7-bisphosphate => D-glycero-beta-D-manno-Heptose 1-phosphate. D-glycero-beta-D-manno-Heptose 1,7-bisphosphate + H2O <=> D-glycero-beta-D-manno-Heptose 1-phosphate + Orthophosphate (R05647, EC 3.1.3.82). Catalysed by D-glycero-D-manno-heptose 1,7-bisphosphate phosphatase: LVD15_14160.
(4) D-glycero-beta-D-manno-Heptose 1-phosphate => ADP-D-glycero-beta-D-manno-heptose. ATP + D-glycero-beta-D-manno-Heptose 1-phosphate <=> Diphosphate + ADP-D-glycero-beta-D-manno-heptose (R05644, EC 2.7.7.70). Catalysed by D-glycero-beta-D-manno-heptose 1-phosphate adenylyltransferase: rfaE2 (LVD15_05295).
(5) ADP-D-glycero-beta-D-manno-heptose <=> ADP-L-glycero-beta-D-manno-heptose (R05176, EC 5.1.3.20). Catalysed by ADP-L-glycero-D-manno-heptose 6-epimerase: rfaD (LVD15_01185).

[Reaction sequence 2]
(1) D-Ribulose 5-phosphate => D-Arabinose 5-phosphate. D-Arabinose 5-phosphate <=> D-Ribulose 5-phosphate (R01530, EC 5.3.1.13). Catalysed by arabinose-5-phosphate isomerase: LVD15_05110.
(2) D-Arabinose 5-phosphate => 3-Deoxy-D-manno-octulosonate 8-phosphate. 3-Deoxy-D-manno-octulosonate 8-phosphate + Orthophosphate <=> Phosphoenolpyruvate + D-Arabinose 5-phosphate + H2O (R03254, EC 2.5.1.55). Catalysed by 2-dehydro-3-deoxyphosphooctonate aldolase (KDO 8-P synthase): kdsA (LVD15_16105).
(3) 3-Deoxy-D-manno-octulosonate 8-phosphate => 3-Deoxy-D-manno-octulosonate. 3-Deoxy-D-manno-octulosonate 8-phosphate + H2O <=> 3-Deoxy-D-manno-octulosonate + Orthophosphate (R03350, EC 3.1.3.45). Catalysed by 3-deoxy-D-manno-octulosonate 8-phosphate phosphatase (KDO 8-P phosphatase): LVD15_16100.
(4) 3-Deoxy-D-manno-octulosonate => CMP-3-deoxy-D-manno-octulosonate. CTP + 3-Deoxy-D-manno-octulosonate <=> Diphosphate + CMP-3-deoxy-D-manno-octulosonate (R03351, EC 2.7.7.38). Catalysed by 3-deoxy-manno-octulosonate cytidylyltransferase (CMP-KDO synthetase): kdsB (LVD15_02275).

[Reaction sequence 3]
(1) D-Glucose 1-phosphate => dTDP-glucose. dTTP + D-Glucose 1-phosphate <=> Diphosphate + dTDP-glucose (R02328, EC 2.7.7.24). Catalysed by glucose-1-phosphate thymidylyltransferase: LVD15_04750, rfbA (LVD15_05900).
(2) dTDP-glucose => dTDP-4-oxo-6-deoxy-D-glucose. dTDP-glucose <=> dTDP-4-oxo-6-deoxy-D-glucose + H2O (R06513, EC 4.2.1.46). Catalysed by dTDP-glucose 4,6-dehydratase: rfbB (LVD15_05895), LVD15_06810.
(3) dTDP-4-oxo-6-deoxy-D-glucose <=> dTDP-4-dehydro-beta-L-rhamnose (R06514, EC 5.1.3.13). Catalysed by dTDP-4-dehydrorhamnose 3,5-epimerase: rfbC (LVD15_02410).
(4) dTDP-4-dehydro-beta-L-rhamnose => dTDP-L-rhamnose. dTDP-L-rhamnose + NADP+ <=> dTDP-4-dehydro-beta-L-rhamnose + NADPH + H+ (R02777, EC 1.1.1.133). Catalysed by dTDP-4-dehydrorhamnose reductase: LVD15_10955.

[Reaction sequence 4]
(1) UDP-N-acetyl-alpha-D-glucosamine => UDP-N-acetyl-2-amino-2-deoxy-D-glucuronate. UDP-N-acetyl-alpha-D-glucosamine + 2 NAD+ + H2O <=> UDP-N-acetyl-2-amino-2-deoxy-D-glucuronate + 2 NADH + 2 H+ (R00421, EC 1.1.1.136). Catalysed by UDP-N-acetyl-D-glucosamine/UDP-N-acetyl-D-galactosamine dehydrogenase: LVD15_05910.
(2) UDP-N-acetyl-2-amino-2-deoxy-D-glucuronate <=> UDP-N-acetyl-D-galactosaminuronic acid (R08706, EC 5.1.3.45). Catalysed by UDP-N-acetylglucosamine/UDP-N-acetyl-alpha-D-glucosaminouronate 4-epimerase: LVD15_16110.
(3) From the substrate of step 1: UDP-N-acetyl-alpha-D-glucosamine <=> UDP-N-acetyl-D-galactosamine (R00418, EC 5.1.3.7). Catalysed by UDP-N-acetylglucosamine/UDP-N-acetyl-alpha-D-glucosaminouronate 4-epimerase: LVD15_16110.
(4) UDP-N-acetyl-D-galactosamine => UDP-N-acetyl-D-galactosaminuronic acid. UDP-N-acetyl-D-galactosamine + 2 NAD+ + H2O <=> UDP-N-acetyl-D-galactosaminuronic acid + 2 NADH + 2 H+ (R06894, EC 1.1.1.-). Catalysed by UDP-N-acetyl-D-glucosamine/UDP-N-acetyl-D-galactosamine dehydrogenase: LVD15_05910.

[Reaction sequence 5]
(1) D-Fructose 6-phosphate <=> D-Mannose 6-phosphate. D-Mannose 6-phosphate <=> D-Fructose 6-phosphate (R00772, EC 5.3.1.8). Catalysed by mannose-6-phosphate isomerase: LVD15_20210.
(2) D-Mannose 6-phosphate <=> D-Mannose 1-phosphate (R01818, EC 5.4.2.8). Catalysed by phosphomannomutase: glmM (LVD15_08845).
(3) D-Mannose 1-phosphate => GDP-mannose. GTP + D-Mannose 1-phosphate <=> Diphosphate + GDP-mannose (R00885, EC 2.7.7.13). Catalysed by mannose-1-phosphate guanylyltransferase: LVD15_05105.

[Reaction sequence 6]
(1) alpha-D-Galactose => alpha-D-Galactose 1-phosphate. ATP + alpha-D-Galactose <=> ADP + alpha-D-Galactose 1-phosphate (R01092, EC 2.7.1.6). Catalysed by galactokinase: galK (LVD15_00675).
(2) alpha-D-Galactose 1-phosphate => UDP-alpha-D-galactose. UDP-glucose + alpha-D-Galactose 1-phosphate <=> D-Glucose 1-phosphate + UDP-alpha-D-galactose (R00955, EC 2.7.7.12). Catalysed by UDPglucose--hexose-1-phosphate uridylyltransferase: LVD15_02925.

[Reaction sequence 7]
(1) UDP-glucose => UDP-glucuronate. UDP-glucose + H2O + 2 NAD+ <=> UDP-glucuronate + 2 NADH + 2 H+ (R00286, EC 1.1.1.22). Catalysed by UDPglucose 6-dehydrogenase: LVD15_06805.
(2) UDP-glucuronate <=> UDP-D-galacturonate (R01385, EC 5.1.3.6). Catalysed by UDP-glucuronate 4-epimerase: LVD15_05915.

[Reaction sequence 8 (genes listed for only part of it)]
(1) D-Fructose 6-phosphate => D-Glucosamine 6-phosphate. L-Glutamine + D-Fructose 6-phosphate <=> L-Glutamate + D-Glucosamine 6-phosphate (R00768, EC 2.6.1.16). Catalysed by glutamine---fructose-6-phosphate transaminase (isomerizing): glmS (LVD15_05325).
(2) D-Glucosamine 6-phosphate => alpha-D-Glucosamine 1-phosphate. Reaction R02060. No gene is listed for this step.
(3) alpha-D-Glucosamine 1-phosphate => N-Acetyl-alpha-D-glucosamine 1-phosphate. Reaction R05332. No gene is listed for this step.
(4) N-Acetyl-alpha-D-glucosamine 1-phosphate => UDP-N-acetyl-alpha-D-glucosamine. Reaction R00416. No gene is listed for this step.
(5) UDP-N-acetyl-alpha-D-glucosamine => UDP-N-acetyl-3-(1-carboxyvinyl)-D-glucosamine. Phosphoenolpyruvate + UDP-N-acetyl-alpha-D-glucosamine <=> UDP-N-acetyl-3-(1-carboxyvinyl)-D-glucosamine + Orthophosphate (R00660, EC 2.5.1.7). Catalysed by UDP-N-acetylglucosamine 1-carboxyvinyltransferase: LVD15_05890, murA (LVD15_13380).
(6) UDP-N-acetyl-3-(1-carboxyvinyl)-D-glucosamine => UDP-N-acetylmuramate. UDP-N-acetylmuramate + NAD+ <=> UDP-N-acetyl-3-(1-carboxyvinyl)-D-glucosamine + NADH + H+ (R03191, EC 1.3.1.98). Catalysed by UDP-N-acetylmuramate dehydrogenase: murB (LVD15_05885), murB (LVD15_19455). Alternatively: UDP-N-acetylmuramate + NADP+ <=> UDP-N-acetyl-3-(1-carboxyvinyl)-D-glucosamine + NADPH + H+ (R03192, EC 1.3.1.98). Catalysed by UDP-N-acetylmuramate dehydrogenase: murB.

[Reaction sequence 9 (genes listed for only part of it)]
(1) alpha-D-Glucose => alpha-D-Glucose 6-phosphate. ATP + alpha-D-Glucose <=> ADP + alpha-D-Glucose 6-phosphate (R01786, EC 2.7.1.2). Catalysed by glucokinase: LVD15_00685, LVD15_19225, LVD15_20560. Alternatively: Polyphosphate + alpha-D-Glucose <=> Polyphosphate + alpha-D-Glucose 6-phosphate (R02189, EC 2.7.1.63). Catalysed by polyphosphate glucokinase: LVD15_20430.
(2) alpha-D-Glucose 6-phosphate => D-Glucose 1-phosphate. D-Glucose 1-phosphate <=> alpha-D-Glucose 6-phosphate (R00959, EC 5.4.2.2). Catalysed by phosphoglucomutase: LVD15_16305.
(3) D-Glucose 1-phosphate => UDP-glucose. Reaction R00289. No gene is listed for this step.

[Reaction sequence 10 (genes listed for only part of it)]
(1) Sedoheptulose 7-phosphate <=> D-glycero-alpha-D-manno-Heptose 7-phosphate (R09769, EC 5.3.1.28). Catalysed by D-sedoheptulose 7-phosphate isomerase: lpcA.
(2) D-glycero-alpha-D-manno-Heptose 7-phosphate => D-glycero-alpha-D-manno-Heptose 1,7-bisphosphate. Reaction R09770. No gene is listed for this step.
(3) D-glycero-alpha-D-manno-Heptose 1,7-bisphosphate => D-glycero-alpha-D-manno-Heptose 1-phosphate. D-glycero-alpha-D-manno-Heptose 1,7-bisphosphate + H2O <=> D-glycero-alpha-D-manno-Heptose 1-phosphate + Orthophosphate (R09771, EC 3.1.3.83). Catalysed by D-glycero-D-manno-heptose 1,7-bisphosphate phosphatase: LVD15_14160.
(4) D-glycero-alpha-D-manno-Heptose 1-phosphate => GDP-D-glycero-alpha-D-manno-heptose. Reaction R09772. No gene is listed for this step.

[Further reactions]
1,6-Anhydro-N-acetyl-beta-muramate => N-Acetylmuramic acid 6-phosphate. ATP + 1,6-Anhydro-N-acetyl-beta-muramate + H2O <=> ADP + N-Acetylmuramic acid 6-phosphate (R12755, EC 2.7.1.170). Catalysed by anhydro-N-acetylmuramic acid kinase: LVD15_09705.
UDP-glucose <=> UDP-alpha-D-galactose (R00291, EC 5.1.3.2). Catalysed by UDP-glucose 4-epimerase: galE (LVD15_05905).
alpha-D-Glucose 6-phosphate <=> D-Fructose 6-phosphate (R13199, EC 5.3.1.9). Catalysed by glucose-6-phosphate isomerase: pgi (LVD15_19805).
D-Fructose => D-Fructose 6-phosphate. ATP + D-Fructose <=> ADP + D-Fructose 6-phosphate (R00760, EC 2.7.1.4). Catalysed by fructokinase: LVD15_02310.

Name of this pathway: Biosynthesis of nucleotide sugars - Fulvivirga maritima
KEGG pathway fmm01250
Class: Pathway map

[Modules complete in this genome]
CMP-KDO biosynthesis, ribulose-5P => CMP-KDO (M00063)
ADP-LDmanHep biosynthesis, sedoheptulose-7P => ADP-LDmanHep (M00064)
UDP-Gal biosynthesis, Gal => UDP-Gal (M00554)
dTDP-L-Rha biosynthesis, Glc-1P => dTDP-L-Rha (M00793)
UDP-GalNAcA biosynthesis, UDP-GlcNAc => UDP-GalNAcA (M01036)
UDP-GlcA/GalA biosynthesis, UDP-Glc => UDP-GlcA => UDP-GalA (M00999)
GDP-Man biosynthesis, Fru-6P => GDP-Man (M01000)
